AGORA2 Bacteroides vulgatus ERR1204045, a genome-scale metabolic model of Bacteroides vulgatus ERR1204045: subsystems with one or two reactions

- 4-nitrophenyl phosphate(2-) + H2O => H+ + phosphate + 4-Hydroxynitrobenzene, p-Nitrophenol in the cytosol. 4-Nitrophenyl phosphate phosphohydrolase (EC 3.1.3.1, 3.1.3.2, 3.1.3.41), encoded by ERR1204045.contigs.RAST.CDS.353 or ERR1204045.contigs.RAST.CDS.736.
- Benzamide + H2O => benzoate + Ammonium in the cytosol. Acylamide aminohydrolase (EC 3.5.1.4), encoded by ERR1204045.contigs.RAST.CDS.4336 or ERR1204045.contigs.RAST.CDS.4476.
Subsystem: Aminobenzoate degradation

- (2-Aminoethyl)phosphonate + Pyruvate => L-alanine + Phosphonoacetaldehyde in the cytosol. 2 aminoethylphosphonate pyruvate transaminase (EC 2.6.1.37), encoded by ERR1204045.contigs.RAST.CDS.4600.
Subsystem: Phosphonate and phosphinate metabolism

- L-cysteinylglycine + H2O => L-cysteine + Glycine in the cytosol. Alanyl Aminopeptidase (Cys-Gly) (EC 3.4.11.1, 3.4.11.2, 3.4.11.23, 3.4.13.-, 3.4.13.18), encoded by (ERR1204045.contigs.RAST.CDS.2990 or ERR1204045.contigs.RAST.CDS.1926) or ERR1204045.contigs.RAST.CDS.2747 or (ERR1204045.contigs.RAST.CDS.5105 or ERR1204045.contigs.RAST.CDS.1139) or ERR1204045.contigs.RAST.CDS.3964 or ERR1204045.contigs.RAST.CDS.3964.
- 2 Reduced glutathione + NADP+ <=> Oxidized glutathione + H+ + NADPH in the cytosol. glutathione disulfide reductase (EC 1.8.1.7), no gene assigned.
Subsystem: Glutathione metabolism

- L-aspartate + H+ => beta-alanine + CO2 in the cytosol. Aspartate 1-Decarboxylase (EC 4.1.1.11, 4.1.1.15), encoded by ERR1204045.contigs.RAST.CDS.2820.
Subsystem: Beta-alanine metabolism

- ATP + Butyrate <=> ADP + Butanoyl phosphate in the cytosol. Butyrate kinase, reversible (EC 2.7.2.7), encoded by ERR1204045.contigs.RAST.CDS.225.
Subsystem: Butanoate metabolism

- Benzamide [extracellular space] <=> Benzamide [periplasm]. Benzamide diffusion extracellular to periplasm, no gene assigned.
Subsystem: Transport, extracellular

- 2-Carboxy-2,5-dihydro-5-oxofuran-2-acetate + H+ => 5-Oxo-4,5-dihydrofuran-2-acetate + CO2 in the cytosol. 4-carboxymuconolactone decarboxylase (EC 4.1.1.44), encoded by ERR1204045.contigs.RAST.CDS.3240.
Subsystem: Benzoate degradation

- NG,NG-Dimethyl-L-arginine + H2O <=> L-citrulline + Dimethylamine in the cytosol. NG,NG-Dimethyl-L-arginine dimethylamidohydrolase (EC 3.5.3.18), encoded by ERR1204045.contigs.RAST.CDS.2155.
- NADP+ + Protein dithiol <=> H+ + NADPH + Protein disulfide in the cytosol. NADPH protein-disulfide oxidoreductase, encoded by ERR1204045.contigs.RAST.CDS.831.
Subsystem: Others

- dTTP + D-Glucose 1-phosphate + H+ => dTDP-glucose(2-) + Diphosphate in the cytosol. Glucose-1-Phosphate Thymidylyltransferase (EC 2.7.7.24), encoded by ERR1204045.contigs.RAST.CDS.131 or ERR1204045.contigs.RAST.CDS.3612.
- dTDP-glucose(2-) => dTDP-4-dehydro-6-deoxy-alpha-D-glucose(2-) + H2O in the cytosol. DTDPglucose 4, 6-Dehydratase (EC 4.2.1.46), encoded by ERR1204045.contigs.RAST.CDS.774 or ERR1204045.contigs.RAST.CDS.128.
Subsystem: Nucleotide sugar metabolism

- L-Glutamyl-tRNA(Glu) + H+ + NADPH => L-Glutamate 1-semialdehyde + NADP+ + tRNA (Glu) in the cytosol. glutamyl-tRNA reductase (EC 1.2.1.70), no gene assigned.
- ATP + L-glutamate + tRNA (Glu) => AMP + L-Glutamyl-tRNA(Glu) + Diphosphate in the cytosol. Glutamyl-tRNA synthetase (EC 6.1.1.17), encoded by ERR1204045.contigs.RAST.CDS.950.
Subsystem: tRNA Charging

- GTP + H2O => 7,8-dihydroneopterin 3-triphosphate(4-) + Formate + H+ in the cytosol. GTP Cyclohydrolase I (EC 3.5.4.16), encoded by ERR1204045.contigs.RAST.CDS.2199.
Subsystem: Tetrahydrobiopterin metabolism

- CO2 + H2O <=> H+ + Bicarbonate in the cytosol. Carboxylic Acid Dissociation (EC 4.2.1.1), encoded by ERR1204045.contigs.RAST.CDS.3440.
Subsystem: Miscellaneous

- H2O + Phosphonoacetaldehyde => Acetaldehyde + phosphate in the cytosol. phosphonoacetaldehyde hydrolase (EC 3.11.1.1), encoded by ERR1204045.contigs.RAST.CDS.4601.
Subsystem: Aminophosphonate metabolism

- H2O + Diphosphate => H+ + 2 phosphate in the cytosol. Inorganic Diphosphatase (EC 3.6.1.1), no gene assigned.
- H2O + triphosphate(5-) => H+ + phosphate + Diphosphate in the cytosol. Inorganic Triphosphatase (EC 3.6.1.25), no gene assigned.
Subsystem: Oxidative phosphorylation

- Cholate + H2O + NADP+ => deoxycholic acid + H+ + NADPH + O2 in the cytosol. RE2112, no gene assigned.
Subsystem: Bile acid synthesis

- ATP + GTP + H2O + sulfate => 5-adenylyl sulfate(2-) + GDP + phosphate + Diphosphate in the cytosol. Sulfate adenyltransferase (EC 2.7.7.4), encoded by ERR1204045.contigs.RAST.CDS.4708 and ERR1204045.contigs.RAST.CDS.4707.
- H+ + NADPH + Oxidized thioredoxin <=> NADP+ + Reduced thioredoxin in the cytosol. Thioredoxin reductase (EC 1.8.1.9), encoded by ERR1204045.contigs.RAST.CDS.2495.
Subsystem: Sulfur metabolism

- 2 H+ + 2 superoxide => Hydrogen peroxide + O2 in the cytosol. Superoxide Dismutase (EC 1.15.1.1), encoded by ERR1204045.contigs.RAST.CDS.3427.
- Hydrogen peroxide + Reduced thioredoxin => 2 H2O + Oxidized thioredoxin in the cytosol. hydrogen peroxide reductase (thioredoxin) (EC 1.11.1.7), encoded by ERR1204045.contigs.RAST.CDS.5101 or ERR1204045.contigs.RAST.CDS.214 or ERR1204045.contigs.RAST.CDS.4703 or ERR1204045.contigs.RAST.CDS.4332 or ERR1204045.contigs.RAST.CDS.1098.
Subsystem: ROS detoxification